Transport, extracellular in Enterococcus faecalis 1448E03 (part 2 of 2)
Subsystem of AGORA2 Enterococcus faecalis 1448E03, a genome-scale metabolic model of Enterococcus faecalis 1448E03, version 2.01. It holds 177 reactions and 186 genes.

82. Glycyl-L-proline transport via ABC system (GLYPROabc)
   ATP [cytosol] + Glycylproline [extracellular space] + H2O [cytosol] => ADP [cytosol] + Glycylproline [cytosol] + H+ [cytosol] + phosphate [cytosol]
   Genes: (Q9G_RS07750 or Q9G_RS16545) or (Q9G_RS16535 or Q9G_RS07740) or (Q9G_RS16550 or Q9G_RS07745) or (Q9G_RS07725 or Q9G_RS07325 or Q9G_RS15110 or Q9G_RS08660 or Q9G_RS16450 or Q9G_RS11935 or Q9G_RS16530 or Q9G_RS16265 or Q9G_RS10535 or Q9G_RS03880)
   MetaNetX MNXR27780

83. Glycyl-L-tyrosine transport via ABC system (GLYTYRabc)
   ATP [cytosol] + Glycyl-L-tyrosine [extracellular space] + H2O [cytosol] => ADP [cytosol] + Glycyl-L-tyrosine [cytosol] + H+ [cytosol] + phosphate [cytosol]
   Genes: (Q9G_RS16545 or Q9G_RS07750) or (Q9G_RS07740 or Q9G_RS16535) or (Q9G_RS07745 or Q9G_RS16550) or (Q9G_RS07725 or Q9G_RS07325 or Q9G_RS08660 or Q9G_RS15110 or Q9G_RS10535 or Q9G_RS03880 or Q9G_RS16450 or Q9G_RS11935 or Q9G_RS16530 or Q9G_RS16265)
   MetaNetX MNXR29611

84. Glycine Reversible Transport via Proton Symport (GLYt2r)
   Glycine [extracellular space] + H+ [extracellular space] <=> Glycine [cytosol] + H+ [cytosol]
   Genes: 1151193.3.1055_7.peg
   MetaNetX MNXR100368

85. guanine transport in via proton symport (GUAt2)
   Guanine [extracellular space] + H+ [extracellular space] => Guanine [cytosol] + H+ [cytosol]

86. H2O Transport via Diffusion (H2Ot)
   H2O [extracellular space] <=> H2O [cytosol]
   MetaNetX MNXR98641

87. Heme transport via ABC system (HEMEti), EC 3.6.3.41
   ATP [cytosol] + H2O [cytosol] + Protoheme [extracellular space] => ADP [cytosol] + H+ [cytosol] + Protoheme [cytosol] + phosphate [cytosol]
   MetaNetX MNXR76153

88. Mercury (Hg+2) ABC transporter (HG2abc)
   ATP [cytosol] + H2O [cytosol] + Hg2+ [cytosol] => ADP [cytosol] + H+ [cytosol] + Hg2+ [extracellular space] + phosphate [cytosol]
   Genes: Q9G_RS07080 or Q9G_RS14650 or Q9G_RS07575 or Q9G_RS10330
   MetaNetX MNXR2956

89. L-histidine reversible transport via proton symport (HISt2r)
   H+ [extracellular space] + L-histidine [extracellular space] <=> H+ [cytosol] + L-histidine [cytosol]
   MetaNetX MNXR2972

90. Hydroxymethylpyrimidine transport via ABC (HMPyrABC)
   4-Amino-5-hydroxymethyl-2-methylpyrimidine [extracellular space] + ATP [cytosol] + H2O [cytosol] => 4-Amino-5-hydroxymethyl-2-methylpyrimidine [cytosol] + ADP [cytosol] + H+ [cytosol] + phosphate [cytosol]
   Genes: 1151193.3.2322_29.peg or 1151193.3.2323_26.peg

91. Hypoxanthine Transport (HYXNt)
   Hypoxanthine [extracellular space] <=> Hypoxanthine [cytosol]
   Genes: Q9G_RS08495 or Q9G_RS15855
   MetaNetX MNXR100749

92. L-isoleucine reversible transport via proton symport (ILEt2r)
   H+ [extracellular space] + L-isoleucine [extracellular space] <=> H+ [cytosol] + L-isoleucine [cytosol]
   Genes: Q9G_RS04660
   MetaNetX MNXR3095

93. Transport of L-Isoleucine  via Sodium Symport (ILEt4)
   L-isoleucine [extracellular space] + Sodium [extracellular space] => L-isoleucine [cytosol] + Sodium [cytosol]
   Genes: 1151193.3.263_27.peg
   MetaNetX MNXR100823

94. lactose transport via ABC system (import) (LCTSabc)
   ATP [cytosol] + H2O [cytosol] + Lactose [extracellular space] => ADP [cytosol] + H+ [cytosol] + Lactose [cytosol] + phosphate [cytosol]
   MetaNetX MNXR3207

95. L-leucine reversible transport via proton symport (LEUt2r)
   H+ [extracellular space] + L-leucine [extracellular space] <=> H+ [cytosol] + L-leucine [cytosol]
   Genes: Q9G_RS04660
   MetaNetX MNXR3223

96. Transport of L-Leucine via Sodium Symport (LEUt4)
   L-leucine [extracellular space] + Sodium [extracellular space] => L-leucine [cytosol] + Sodium [cytosol]
   Genes: 1151193.3.263_27.peg
   MetaNetX MNXR101056

97. L-lysine reversible transport via proton symport (LYSt2r)
   H+ [extracellular space] + L-lysine [extracellular space] <=> H+ [cytosol] + L-lysine [cytosol]
   Genes: 1151193.3.266_25.peg or 1151193.3.267_27.peg
   MetaNetX MNXR3355

98. L-Lactate Reversible Transport via Proton Symport (L_LACt2r)
   H+ [extracellular space] + L-lactate [extracellular space] <=> H+ [cytosol] + L-lactate [cytosol]
   MetaNetX MNXR101277

99. maltohexaose transport via ABC system (MALTHXabc)
   ATP [cytosol] + H2O [cytosol] + Maltohexaose [extracellular space] => ADP [cytosol] + H+ [cytosol] + Maltohexaose [cytosol] + phosphate [cytosol]
   Genes: Q9G_RS10060 or Q9G_RS10055 or Q9G_RS10065
   MetaNetX MNXR55687

100. Maltotriose transport via ABC system (MALTTRabc), EC 3.6.3
   ATP [cytosol] + H2O [cytosol] + maltotriose [extracellular space] => ADP [cytosol] + H+ [cytosol] + maltotriose [cytosol] + phosphate [cytosol]
   Genes: Q9G_RS10065 and unknown gene and Q9G_RS10060 and Q9G_RS10055
   MetaNetX MNXR55689

101. maltose transport via ABC system (MALTabc), EC 3.6.3.19
   ATP [cytosol] + H2O [cytosol] + Maltose [extracellular space] => ADP [cytosol] + H+ [cytosol] + Maltose [cytosol] + phosphate [cytosol]
   Genes: (Q9G_RS13375 and Q9G_RS13370 and Q9G_RS13365) or Q9G_RS07880 or (Q9G_RS10055 and Q9G_RS10060 and Q9G_RS10065)
   MetaNetX MNXR3403

102. maltose transport via PEP:Pyr PTS (MALTpts)
   Maltose [extracellular space] + Phosphoenolpyruvate [cytosol] => Maltose 6-phosphate [cytosol] + Pyruvate [cytosol]
   Genes: (Q9G_RS07990 or Q9G_RS03720) and unknown gene and (Q9G_RS07990 or Q9G_RS03720) and Q9G_RS06855
   MetaNetX MNXR3404

103. L-malate reversible transport via proton symport (MALt2r)
   H+ [extracellular space] + L-malate [extracellular space] <=> H+ [cytosol] + L-malate [cytosol]
   MetaNetX MNXR3409

104. mannose transport via ABC transporter (MANabc)
   ATP [cytosol] + H2O [cytosol] + D-Mannose [extracellular space] => ADP [cytosol] + H+ [cytosol] + D-Mannose [cytosol] + phosphate [cytosol]

105. D-mannose transport via PEP:Pyr PTS (MANpts)
   D-Mannose [extracellular space] + Phosphoenolpyruvate [cytosol] => D-Mannose 6-phosphate [cytosol] + Pyruvate [cytosol]
   Genes: (Q9G_RS12380 or Q9G_RS17040 or Q9G_RS03690) or ((Q9G_RS12390 or Q9G_RS03680 or Q9G_RS03675 or Q9G_RS05565) and Q9G_RS06855 and (Q9G_RS17035 or Q9G_RS03685 or Q9G_RS12385) and (Q9G_RS03680 or Q9G_RS12395) and unknown gene)
   MetaNetX MNXR3429

106. L-methionyl-L-alanine transport via ABC system (METALAabc)
   ATP [cytosol] + H2O [cytosol] + L-methionyl-L-alanine [extracellular space] => ADP [cytosol] + H+ [cytosol] + L-methionyl-L-alanine [cytosol] + phosphate [cytosol]
   Genes: (Q9G_RS16545 or Q9G_RS07750) or (Q9G_RS16535 or Q9G_RS07740) or (Q9G_RS16550 or Q9G_RS07745) or (Q9G_RS07325 or Q9G_RS07725 or Q9G_RS03880 or Q9G_RS10535 or Q9G_RS16265 or Q9G_RS16530 or Q9G_RS11935 or Q9G_RS16450 or Q9G_RS08660 or Q9G_RS15110)
   MetaNetX MNXR79907

107. D-methionine transport via ABC system (METDabc)
   ATP [cytosol] + H2O [cytosol] + D-Methionine [extracellular space] => ADP [cytosol] + H+ [cytosol] + D-Methionine [cytosol] + phosphate [cytosol]
   Genes: unknown gene and (Q9G_RS14210 or Q9G_RS16965 or Q9G_RS12990) and (Q9G_RS12995 or Q9G_RS14215)
   MetaNetX MNXR3489

108. L-methionine S-oxide transport via ABC system (METSOX1abc)
   ATP [cytosol] + H2O [cytosol] + L-Methionine Sulfoxide [extracellular space] => ADP [cytosol] + H+ [cytosol] + L-Methionine Sulfoxide [cytosol] + phosphate [cytosol]
   Genes: (Q9G_RS14215 or Q9G_RS12995) and (Q9G_RS12990 or Q9G_RS16965 or Q9G_RS14210) and unknown gene
   MetaNetX MNXR3496

109. L-methionine R-oxide transport via ABC system (METSOX2abc)
   ATP [cytosol] + H2O [cytosol] + L-methionine-R-sulfoxide [extracellular space] => ADP [cytosol] + H+ [cytosol] + L-methionine-R-sulfoxide [cytosol] + phosphate [cytosol]
   Genes: unknown gene and (Q9G_RS14215 or Q9G_RS12995) and (Q9G_RS12990 or Q9G_RS16965 or Q9G_RS14210)
   MetaNetX MNXR27805

110. L-methionine transport via ABC system (METabc)
   ATP [cytosol] + H2O [cytosol] + L-methionine [extracellular space] => ADP [cytosol] + H+ [cytosol] + L-methionine [cytosol] + phosphate [cytosol]
   Genes: 1151193.3.1051_23.peg or 1151193.3.1052_23.peg or 1151193.3.1863_25.peg or 1151193.3.1865_23.peg or 1151193.3.1872_28.peg or 1151193.3.1873_27.peg or 1151193.3.1874_26.peg or 1151193.3.2108_24.peg or 1151193.3.2109_23.peg or 1151193.3.2650_25.peg or 1151193.3.2651_24.peg or 1151193.3.2652_23.peg
   MetaNetX MNXR3503

111. Menaquinone Secretion/ Uptake (Menaquinone 8) (MK8t)
   Menaquinone 8 [cytosol] <=> Menaquinone 8 [extracellular space]

112. mannitol transport via PEP:Pyr PTS (MNLpts)
   D-Mannitol [extracellular space] + Phosphoenolpyruvate [cytosol] => D-Mannitol 1-phosphate [cytosol] + Pyruvate [cytosol]
   Genes: unknown gene and (Q9G_RS05350 or Q9G_RS05335) and Q9G_RS06855 and (Q9G_RS05345 or Q9G_RS05325) and (Q9G_RS05325 or Q9G_RS05345)
   MetaNetX MNXR38088

113. manganese transport via ABC system (MNabc), EC 3.6.3.35
   ATP [cytosol] + H2O [cytosol] + Mn2+ [extracellular space] => ADP [cytosol] + H+ [cytosol] + Mn2+ [cytosol] + phosphate [cytosol]
   Genes: (Q9G_RS06185 or Q9G_RS12960) and unknown gene and (Q9G_RS06190 or Q9G_RS12965) and (Q9G_RS06195 or Q9G_RS12970)
   MetaNetX MNXR19986

114. manganese transport in via proton symport (MNt2)
   H+ [extracellular space] + Mn2+ [extracellular space] => H+ [cytosol] + Mn2+ [cytosol]
   Genes: Q9G_RS12160
   MetaNetX MNXR69476

115. Menaquinone 7 secretion (MQN7te)
   Menaquinone 7 [cytosol] => Menaquinone 7 [extracellular space]

116. Transport of Thf, Extracellular (MTHFTe)
   5-Methyltetrahydrofolate [cytosol] => 5-Methyltetrahydrofolate [extracellular space]

117. Nicotinic acid transport in via ABC transporter (NACabc)
   ATP [cytosol] + H2O [cytosol] + Nicotinate [extracellular space] => ADP [cytosol] + H+ [cytosol] + Nicotinate [cytosol] + phosphate [cytosol]
   Genes: 1151193.3.869.peg

118. Sodium Proton Antiporter (H:Na Is 1:1) (NAt3_1)
   H+ [extracellular space] + Sodium [cytosol] <=> H+ [cytosol] + Sodium [extracellular space]
   Genes: (Q9G_RS05065 or Q9G_RS10850) or (unknown gene and (Q9G_RS05065 or Q9G_RS10850))
   MetaNetX MNXR101803

119. Transport of Ammonium ion (NH4tb), EC 3.2.1.18
   Ammonium [extracellular space] <=> Ammonium [cytosol]
   MetaNetX MNXR82602

120. NMN permease (NMNP)
   NMN [extracellular space] => NMN [cytosol]
   Genes: 1151193.3.690_8.peg
   MetaNetX MNXR3830

121. O2 transport in via diffusion (O2t5i)
   O2 [extracellular space] => O2 [cytosol]

122. Lead (Pb+2) ABC transporter (PBt)
   ATP [cytosol] + H2O [cytosol] + Lead [cytosol] => ADP [cytosol] + H+ [cytosol] + Lead [extracellular space] + phosphate [cytosol]
   Genes: Q9G_RS10330 or Q9G_RS07080 or Q9G_RS14650 or Q9G_RS07575
   MetaNetX MNXR94339

123. phosphate transport via ABC system (PIabc), EC 3.6.3.27
   ATP [cytosol] + H2O [cytosol] + phosphate [extracellular space] => ADP [cytosol] + H+ [cytosol] + 2 phosphate [cytosol]
   Genes: Q9G_RS11785 and Q9G_RS11780 and (Q9G_RS11770 or Q9G_RS11775) and (Q9G_RS11520 or Q9G_RS11790)
   MetaNetX MNXR4293

124. Transport of Orthophosphate (PIt6b), EC 3.2.1.18
   H+ [extracellular space] + phosphate [extracellular space] <=> H+ [cytosol] + phosphate [cytosol]
   Genes: Q9G_RS13970
   MetaNetX MNXR4295

125. Pantothenate transport via ECF transporter (PNTOabc)
   ATP [cytosol] + H2O [cytosol] + (R)-Pantothenate [extracellular space] => ADP [cytosol] + H+ [cytosol] + phosphate [cytosol] + (R)-Pantothenate [cytosol]

126. Diphosphate export via proton symport (PPIt2e)
   H+ [cytosol] + Diphosphate [cytosol] => H+ [extracellular space] + Diphosphate [extracellular space]
   Genes: Q9G_RS13970
   MetaNetX MNXR29077

127. L-proline transport via ABC system (PROabc)
   ATP [cytosol] + H2O [cytosol] + L-proline [extracellular space] => ADP [cytosol] + H+ [cytosol] + phosphate [cytosol] + L-proline [cytosol]
   Genes: Q9G_RS06675 or Q9G_RS06680
   MetaNetX MNXR4453

128. Putrescine-ABC transport (PTRCabc), EC 3.6.3.31
   ATP [cytosol] + H2O [cytosol] + Putrescine [extracellular space] => ADP [cytosol] + H+ [cytosol] + phosphate [cytosol] + Putrescine [cytosol]
   Genes: (Q9G_RS09435 or Q9G_RS14775) and unknown genes and (Q9G_RS09425 or Q9G_RS14770) and unknown gene and (Q9G_RS14765 or Q9G_RS09430) and (Q9G_RS14760 or Q9G_RS09440)
   MetaNetX MNXR29076

129. Pyridoxamine transport via ECF transporter (PYDAMabc)
   ATP [cytosol] + H2O [cytosol] + Pyridoxamine [extracellular space] => ADP [cytosol] + H+ [cytosol] + phosphate [cytosol] + Pyridoxamine [cytosol]

130. Pyridoxine transport via ECF transporter (PYDXNabc)
   ATP [cytosol] + H2O [cytosol] + Pyridoxine [extracellular space] => ADP [cytosol] + H+ [cytosol] + phosphate [cytosol] + Pyridoxine [cytosol]

131. Pyridoxal transport via ECF transporter (PYDXabc)
   ATP [cytosol] + H2O [cytosol] + Pyridoxal [extracellular space] => ADP [cytosol] + H+ [cytosol] + phosphate [cytosol] + Pyridoxal [cytosol]

132. Ubiquinone-8 uptake via ABC transporter (Q8abc)
   ATP [cytosol] + H2O [cytosol] + Ubiquinone-8 [extracellular space] => ADP [cytosol] + H+ [cytosol] + phosphate [cytosol] + Ubiquinone-8 [cytosol]

133. beta-glucuronidase reaction product export R406 (R406te)
   R406 [cytosol] => R406 [extracellular space]

134. R788 (Fostamatinib) transport in via proton symport (R788t2)
   H+ [extracellular space] + R788 (Fostamatinib) [extracellular space] => H+ [cytosol] + R788 (Fostamatinib) [cytosol]

135. riboflavin transport in via proton symport (RIBFLVt2)
   H+ [extracellular space] + Riboflavin [extracellular space] => H+ [cytosol] + Riboflavin [cytosol]
   Genes: Q9G_RS10690

136. Postulated Transport Reaction (r1106)
   Riboflavin [extracellular space] <=> Riboflavin [cytosol]
   Genes: 1151193.3.1313.peg
   MetaNetX MNXR104033

137. Riboflavin Transport (ATP Dependent) (RIBFLVt3)
   ATP [cytosol] + H2O [cytosol] + Riboflavin [extracellular space] => ADP [cytosol] + H+ [cytosol] + phosphate [cytosol] + Riboflavin [cytosol]
   Genes: 1151193.3.1413.peg
   MetaNetX MNXR104031

138. salicin transport via PEP:Pyr PTS (SALCpts)
   Phosphoenolpyruvate [cytosol] + Salicin [extracellular space] => Pyruvate [cytosol] + Salicin 6-phosphate [cytosol]
   Genes: unknown gene and (Q9G_RS04940 or Q9G_RS14530 or Q9G_RS11000) and (Q9G_RS11000 or Q9G_RS14530 or Q9G_RS04940) and (Q9G_RS04940 or Q9G_RS14530 or Q9G_RS11000) and Q9G_RS06855
   MetaNetX MNXR55898

139. D sorbitol transport via PEPPyr PTS (SBTpts)
   Phosphoenolpyruvate [cytosol] + D-glucitol [extracellular space] => Pyruvate [cytosol] + D-Sorbitol 6-phosphate [cytosol]
   Genes: unknown gene and Q9G_RS03445 and Q9G_RS06855 and Q9G_RS03450 and Q9G_RS03455
   MetaNetX MNXR4785

140. L-serine reversible transport via proton symport (SERt2r)
   H+ [extracellular space] + L-serine [extracellular space] <=> H+ [cytosol] + L-serine [cytosol]
   MetaNetX MNXR104352

141. sulfate transport in via proton symport (SO4t2)
   H+ [extracellular space] + sulfate [extracellular space] <=> H+ [cytosol] + sulfate [cytosol]
   Genes: Q9G_RS07795
   MetaNetX MNXR4870

142. spermidine transport via ABC system (SPMDabc), EC 3.6.3.31
   ATP [cytosol] + H2O [cytosol] + Spermidine [extracellular space] => ADP [cytosol] + H+ [cytosol] + phosphate [cytosol] + Spermidine [cytosol]
   Genes: (Q9G_RS14770 or Q9G_RS09425) and unknown gene and (Q9G_RS14760 or Q9G_RS09440) and (Q9G_RS09430 or Q9G_RS14765) and unknown gene and (Q9G_RS09435 or Q9G_RS14775) and unknown gene
   MetaNetX MNXR29075

143. succinate transport via proton symport (SUCCt2r)
   H+ [extracellular space] + Succinate [extracellular space] <=> H+ [cytosol] + Succinate [cytosol]
   MetaNetX MNXR4949

144. sucrose transport via PEP:Pyr PTS (SUCpts), EC 2.7.1.69
   Phosphoenolpyruvate [cytosol] + Sucrose [extracellular space] => Pyruvate [cytosol] + Sucrose 6-phosphate [cytosol]
   Genes: unknown gene and (Q9G_RS10970 or Q9G_RS06045 or Q9G_RS13935) and Q9G_RS06855 and (Q9G_RS10970 or Q9G_RS13935 or Q9G_RS06045)
   MetaNetX MNXR4963

145. Tetrahydrofolate secretion (THFte)
   5,6,7,8-Tetrahydrofolate [cytosol] => 5,6,7,8-Tetrahydrofolate [extracellular space]

146. thiamine transport via ABC system (THMabc)
   ATP [cytosol] + H2O [cytosol] + Thiamin [extracellular space] => ADP [cytosol] + H+ [cytosol] + phosphate [cytosol] + Thiamin [cytosol]
   Genes: 1151193.3.2518.peg
   MetaNetX MNXR5051

147. Thiamine Transport in via Proton Antiport (THMt3)
   H+ [cytosol] + Thiamin [extracellular space] <=> H+ [extracellular space] + Thiamin [cytosol]
   Genes: Q9G_RS17285
   MetaNetX MNXR104829

148. L-threonine reversible transport via proton symport (THRt2r)
   H+ [extracellular space] + L-threonine [extracellular space] <=> H+ [cytosol] + L-threonine [cytosol]
   MetaNetX MNXR5067

149. Trimethylamine N-oxide transport via proton symport, reversible (TMAOt2r)
   H+ [extracellular space] + Trimethylamine N-oxide [extracellular space] <=> H+ [cytosol] + Trimethylamine N-oxide [cytosol]

150. Trimethylamine transport via proton symport, reversible (TMAt2r)
   H+ [extracellular space] + trimethylamine [extracellular space] <=> H+ [cytosol] + trimethylamine [cytosol]

151. trehalose transport via PEP:Pyr PTS (TREpts), EC 2.7.1.69
   Phosphoenolpyruvate [cytosol] + Trehalose [extracellular space] => Pyruvate [cytosol] + alpha,alpha-Trehalose 6-phosphate [cytosol]
   Genes: Q9G_RS06855 and Q9G_RS13325 and Q9G_RS13325 and unknown gene
   MetaNetX MNXR5126

152. L-tryptophan reversible transport via proton symport (TRPt2r)
   H+ [extracellular space] + L-tryptophan [extracellular space] <=> H+ [cytosol] + L-tryptophan [cytosol]
   MetaNetX MNXR5145

153. Tyramine transport in via proton symport reversible (TYMt2r)
   H+ [extracellular space] + Tyramine [extracellular space] <=> H+ [cytosol] + Tyramine [cytosol]

154. L-tyrosine reversible transport via proton symport (TYRt2r)
   H+ [extracellular space] + L-tyrosine [extracellular space] <=> H+ [cytosol] + L-tyrosine [cytosol]
   Genes: 1151193.3.586.peg
   MetaNetX MNXR5180

155. uracil transport in via proton symport (URAt2)
   H+ [extracellular space] + uracil [extracellular space] => H+ [cytosol] + uracil [cytosol]
   Genes: Q9G_RS17285 or Q9G_RS11595

156. L-valine reversible transport via proton symport (VALt2r)
   H+ [extracellular space] + L-valine [extracellular space] <=> H+ [cytosol] + L-valine [cytosol]
   Genes: Q9G_RS04660
   MetaNetX MNXR5323

157. L-Valine Transport in via Sodium Symport (VALt4)
   Sodium [extracellular space] + L-valine [extracellular space] => Sodium [cytosol] + L-valine [cytosol]
   Genes: 1151193.3.263_27.peg
   MetaNetX MNXR105189

158. xanthine transport in via proton symport (XANt2)
   H+ [extracellular space] + Xanthine [extracellular space] => H+ [cytosol] + Xanthine [cytosol]
   Genes: 1151193.3.1980.peg

159. zinc transport via ABC system (ZNabc), EC 3.6.3.5
   ATP [cytosol] + H2O [cytosol] + Zinc [extracellular space] => ADP [cytosol] + H+ [cytosol] + phosphate [cytosol] + Zinc [cytosol]
   Genes: (Q9G_RS03850 or Q9G_RS07205) and Q9G_RS03845 and Q9G_RS03855
   MetaNetX MNXR5385

160. Major Facilitator (Mfs) Tcdb:2.A.18.6.3 (r1144)
   L-glutamate [extracellular space] + Sodium [extracellular space] => L-glutamate [cytosol] + Sodium [cytosol]
   Genes: Q9G_RS05235

161. Major Facilitator(MFS) TCDB:2.A.1.14.6 (r2137)
   Chloride [extracellular space] <=> Chloride [cytosol]
   Genes: Q9G_RS16100
   MetaNetX MNXR1218

162. 7-Aminoclonazepam transport, reversible, hypothetical reaction (t7ACZP)
   7-Aminoclonazepam [extracellular space] <=> 7-Aminoclonazepam [cytosol]

163. 7-Amino Nitrozepam transport, reversible, hypothetical reaction (tANZP)
   7-Amino Nitrozepam [extracellular space] <=> 7-Amino Nitrozepam [cytosol]

164. Chloramphenicol transport, reversible, hypothetical reaction (tCAP)
   Chloramphenicol [extracellular space] <=> Chloramphenicol [cytosol]

165. Clonazepam transport, reversible, hypothetical reaction (tCZP)
   Clonazepam [extracellular space] <=> Clonazepam [cytosol]

166. Nitrosochloramphenicol transport, reversible, hypothetical reaction (tNCAP)
   Nitrosochloramphenicol [extracellular space] <=> Nitrosochloramphenicol [cytosol]

167. Nitrazepam transport, reversible, hypothetical reaction (tNZP)
   Nitrazepam, Benzalin, Neozepam [extracellular space] <=> Nitrazepam, Benzalin, Neozepam [cytosol]

168. Copper transport via ABC system (Cuabc), EC 3.6.3.4
   ATP [cytosol] + Cu2+ [extracellular space] + H2O [cytosol] => ADP [cytosol] + Cu2+ [cytosol] + H+ [cytosol] + phosphate [cytosol]
   Genes: Q9G_RS05075 or Q9G_RS10330 or Q9G_RS07080 or Q9G_RS07575 or Q9G_RS14650
   MetaNetX MNXR19990

169. Copper export via ATPase (Cut1), EC 3.6.3, 3.6.3.4
   ATP [cytosol] + Cu2+ [cytosol] + H2O [cytosol] => ADP [cytosol] + Cu2+ [extracellular space] + H+ [cytosol] + phosphate [cytosol]
   Genes: Q9G_RS14650 or Q9G_RS07575 or Q9G_RS07080 or Q9G_RS05075 or Q9G_RS10330
   MetaNetX MNXR19990

170. H+/K+ Gastric/Non-Gastric P-ATPase And ABC ATPase (HKt), EC 3.6.3.10, 3.6.3.12
   ATP [cytosol] + H2O [cytosol] + potassium [extracellular space] => ADP [cytosol] + H+ [extracellular space] + potassium [cytosol] + phosphate [cytosol]
   Genes: Q9G_RS06140 or Q9G_RS06135 or Q9G_RS06145
   MetaNetX MNXR100657

171. potassium transport via uniport reversible (facilitated diffusion) (Kt1r)
   potassium [extracellular space] <=> potassium [cytosol]
   MetaNetX MNXR3189

172. potassium proton antiporter irreversible (Kt3)
   H+ [extracellular space] + potassium [cytosol] => H+ [cytosol] + potassium [extracellular space]
   Genes: Q9G_RS05060 or Q9G_RS15735

173. ammonium transport out via K+ antiport (NH4t4)
   potassium [cytosol] + Ammonium [extracellular space] => potassium [extracellular space] + Ammonium [cytosol]
   Genes: Q9G_RS06035
   MetaNetX MNXR83450

174. magnesium transport via ABC system (MG2abc), EC 3.6.3.2
   ATP [cytosol] + H2O [cytosol] + magnesium [extracellular space] => ADP [cytosol] + H+ [cytosol] + magnesium [cytosol] + phosphate [cytosol]
   MetaNetX MNXR3513

175. magnesium transport in/out via permease (no H+) (MGt5)
   magnesium [cytosol] <=> magnesium [extracellular space]
   Genes: Q9G_RS08220
   MetaNetX MNXR3516

176. D-ribose transport out via ABC system (RIBABCte)
   ATP [cytosol] + H2O [cytosol] + D-ribose [cytosol] => ADP [cytosol] + H+ [cytosol] + phosphate [cytosol] + D-ribose [extracellular space]
   Genes: unknown genes and Q9G_RS15880 and unknown gene
   MetaNetX MNXR69860

177. D-ribose transport via ABC system (RIBabc), EC 3.6.3.17
   ATP [cytosol] + H2O [cytosol] + D-ribose [extracellular space] => ADP [cytosol] + H+ [cytosol] + phosphate [cytosol] + D-ribose [cytosol]
   Genes: (unknown gene and Q9G_RS15880 and unknown genes or Q9G_RS15875
   MetaNetX MNXR69860